Sulfur metabolism in Enterococcus faecalis TX0012
Subsystem of AGORA2 Enterococcus faecalis TX0012, a genome-scale metabolic model of Enterococcus faecalis TX0012, version 2.01. It holds 6 reactions and 16 genes.

- S-Alkyl-L-cysteine S-oxide <=> 2-aminoacrylic acid + Alkyl sulfenate in the cytosol. S-Alkyl-L-cysteine S-oxide alkyl-sulfenate-lyase, encoded by WP_010775516.1 or HMPREF9499_RS08140 or HMPREF9499_RS03920 or WP_002408221.1.
- 2 Aryl thiol + Hydroperoxide <=> H2O + alcohol + Oxidized thiol-containing reductant (R-S-S-R) in the cytosol. thiol-containing-reductant:hydroperoxide oxidoreductase, encoded by WP_002367212.1 or WP_002408381.1.
- Acetoacetate + Coenzyme M + NADP+ <=> CO2 + NADPH + 2-(2-Oxopropylthio)ethanesulfonate in the cytosol. 2-mercaptoethanesulfonate,acetoacetate:NADP+ oxidoreductase, encoded by WP_002357780.1.
- H2O + S-Methyl-3-phospho-1-thio-D-glycerate <=> H+ + S-Methyl-1-thio-D-glycerate + phosphate in the cytosol. S-Methyl-3-phospho-1-thio-D-glycerate phosphohydrolase, encoded by HMPREF9499_RS03820.
- H+ + NADPH + Oxidized thioredoxin <=> NADP+ + Reduced thioredoxin in the cytosol. Thioredoxin reductase (EC 1.8.1.9), encoded by HMPREF9499_RS09755 or HMPREF9499_RS03905 or WP_033656055.1. MetaNetX MNXR84310.
- 2 Reduced glutathione + thiosulfate(2-) <=> Oxidized glutathione + Hydrogen sulfide + Sulfite in the cytosol. Thiosulfate thiol sulfurtransferase, encoded by HMPREF9499_RS11815 or HMPREF9499_RS15870 or WP_002356959.1 or WP_002366913.1 or WP_002408798.1. MetaNetX MNXR84885.